sulfide oxidation IV (metazoa) in Diaphorobacter nitroreducens
Subsystem of Diaphorobacter-nitroreducens (paromita98/RECONSTRUCTION-OF-GENOME-SCALE-METABOLIC-MODEL), a genome-scale metabolic model of Diaphorobacter nitroreducens. It holds 4 reactions.

1. Sulfur:oxygen oxidoreductase (rxn00565_c0), EC 1.13.11.18
   H2O + O2 + S => H+ + Sulfite  (cytosol)

2. thiosulfate:cyanide sulfurtranserase (rxn01416_c0), EC 2.8.1.1
   HCN + H2S2O3 => H+ + Sulfite + Thiocyanate  (cytosol)

3. S-sulfanylglutathione:oxygen oxidoreductase (rxn14050_c0), EC 1.13.11.18
   H2O + O2 + S-Sulfanylglutathione => 2 H+ + GSH + Sulfite  (cytosol)

4. R08677 (rxn15776_c0), EC 1.13.11.18
   H+ + GSH + S <=> S-Sulfanylglutathione  (cytosol)